bin.3.orig (franciscozorrilla/metaGEM): Exchange and demand reactions
Organism: an organism or community that the file does not name
91 reactions.

Boundary reactions, extracellular space, both ways: D-Glucose; H2O; Meso-2,6-Diaminoheptanedioate; H+; 2-Oxobutanoate; L-Leucine; 3'-AMP; 3-Methylbutanoic acid; L-alanine-D-glutamate-meso-2,6-diaminoheptanedioate; 3'-UMP; L-Alanine; Chloride; Acetoacetate; Acetaldehyde; Acetate; Choline; Phosphate; Riboflavin; R Acetoin; Ammonium; Adenine; Aminoimidazole-riboside; D-Alanyl-D-alanine; L-Asparagine; L-Glutamine; L-Serine; L-Threonine; L-Arginine; Cys-Gly; Maltose; N-Acetyl-D-glucosamine(anhydrous)N-Acetylmuramic acid; Fe3+; L-Lysine; Ornithine; L-Phenylalanine; Potassium; L-Proline; Butyrate (n-C4:0); Benzoate; Calcium; Magnesium; Mn2+; Co2+; Zinc; Succinate; Formate; CO2; Coenzyme A; Cu2+; O2; L-Cystathionine; Deoxyinosine; Deoxyribose; Fe2+; Enterochelin; Fe-enterobactin; Folate; D-Galactose; Galactitol; Glycerol 3-phosphate; D-Glyceraldehyde; Glycine betaine; Glycerol 2-phosphate; Glycogen; Glycerol; Hydrogen sulfide; Protoheme; L-Histidine; 4-Hydroxyphenylacetate; Indole 3 acetaldehyde; L-Isoleucine; Myo-Inositol; Lactose; Maltoheptaose; L-Methionine; Undecaprenyl-diphospho-N-acetylmuramoyl-(N-acetylglucosamine)-L-ala-D-glu-meso-2,6-diaminopimeloyl-D-ala-D-ala; NMN; L-Prolinylglycine; O-Phospho-L-serine; Putrescine; Quinate; Sulfate; Urate; L-Tyrosine; L-Valine; D-Ribose; Sulfur; Thiamin; Undecaprenyl phosphate.

Boundary reactions, cytosol, leaves the system: Heme O.

Boundary reactions, extracellular space, leaves the system: Uracil.